Path2Models BMID000000142527: Butirosin and neomycin biosynthesis
Organism: Helicobacter pylori Shi169
1 reaction and 1 gene.
The model assigns no subsystems; reactions are grouped by the KEGG pathway of their KEGG reaction, so a group may be only a fragment of its pathway. Arrows are two-way because the pipeline did not curate directions.

reaction | equation | compartment | EC | gene rule | PMID
MNXR2720_i: ATP:D-glucose 6-phosphotransferase | H(+) + beta-D-glucose 6-phosphate(2-) + ADP ⇌ ATP + D-glucopyranose | intracellular | 2.7.1.1, 2.7.1.2 | HPSH169_05440 | -